# De Novo Triacylglycerol Biosynthesis TG(14:0/20:1(11Z)/22:5(4Z,7Z,10Z,13Z,16Z)) (SMP0088225, PW089244)

Organism: Rattus norvegicus
Category: Metabolic

## Description
A triglyceride (TG, triacylglycerol, TAG, or triacylglyceride) is an ester derived from glycerol and three fatty acids. Triglycerides are the main constituents of body fat in humans and other animals, as well as vegetable fat. They are also present in the blood to enable the bidirectional transference of adipose fat and blood glucose from the liver, and are a major component of human skin oils (Wikipedia). De novo biosynthesis of triglycerides is also known as the phosphatidic acid pathway, and it is mainly associated with the liver and adipose tissue. All membrane-localized enzymes are coloured dark green in the image. First, dihydroxyacetone phosphate (or glycerone phosphate) from glycolysis is used by the cytosolic enzyme glycerol-3-phosphate dehydrogenase [NAD(+)] to synthesize sn-glycerol 3-phosphate. Second, the mitochondrial outer membrane enzyme glycerol-3-phosphate acyltransferase esterifies an acyl-group to the sn-1 position of sn-glycerol 3-phosphate to form 1-acyl-sn-glycerol 3-phosphate (lysophosphatidic acid or LPA). The next three steps are localized to the endoplasmic reticulum membrane. The enzyme 1-acyl-sn-glycerol-3-phosphate acyltransferase converts LPA into phosphatidic acid (1,2-diacyl-sn-glycerol 3-phosphate) by esterifying an acyl-group to the sn-2 position of the glycerol backbone. Next, magnesium-dependent phosphatidate phosphatase catalyzes the conversion of phosphatidic acid into diacylglycerol. Last, the enzyme diacylglycerol O-acyltransferase synthesizes triacylglycerol from diacylglycerol and a fatty acyl-CoA.

## Steps
1. NADH + Dihydroxyacetone phosphate + Hydrogen Ion => NAD + Glycerol 3-phosphate; catalysed by Glycerol-3-phosphate dehydrogenase [NAD(+)], cytoplasmic (Gpd1l)
2. Tetradecanoyl-CoA + Glycerol 3-phosphate => Coenzyme A + LPA(14:0/0:0); catalysed by Glycerol-3-phosphate acyltransferase 2, mitochondrial (Gpat2)
3. Transport: LPA(14:0/0:0) [Mitochondrial Outer Membrane] => LPA(14:0/0:0) [Endoplasmic Reticulum Membrane]
4. Gondoyl-CoA + LPA(14:0/0:0) => Coenzyme A + PA(14:0/20:1(11Z)); catalysed by 1-acylglycerol-3-phosphate O-acyltransferase 1
5. Water + PA(14:0/20:1(11Z)) => DG(14:0/20:1(11Z)/0:0) + Phosphate; catalysed by Lipin 2
6. Osbondoyl-CoA + DG(14:0/20:1(11Z)/0:0) => Coenzyme A + TG(14:0/20:1(11Z)/22:5(4Z,7Z,10Z,13Z,16Z)); catalysed by Diacylglycerol O-acyltransferase (Dgat1)

## Linked pathways
Glycolysis via Dihydroxyacetone phosphate

## Proteins
Glycerol-3-phosphate dehydrogenase [NAD(+)] (Gpd1l, D3ZAP9); Glycerol-3-phosphate acyltransferase 2, mitochondrial (Gpat2, D3ZI76); 1-acylglycerol-3-phosphate O-acyltransferase 1; Lipin 2; Diacylglycerol O-acyltransferase 1 (Dgat1, Q9ERM3)

## Metabolites
Coenzyme A; DG(14:0/20:1(11Z)/0:0); Dihydroxyacetone phosphate; Glycerol 3-phosphate; Gondoyl-CoA; Hydrogen Ion; LPA(14:0/0:0); NAD; NADH; Osbondoyl-CoA; PA(14:0/20:1(11Z)); Phosphate; TG(14:0/20:1(11Z)/22:5(4Z,7Z,10Z,13Z,16Z)); Tetradecanoyl-CoA; Water